AGORA2 Escherichia coli KTE90: Xenobiotics metabolism
Organism: Escherichia coli KTE90
35 reactions and 41 genes.

1. 2-Aryl-2-methylmalonate carboxy-lyase
   2-Aryl-2-methylmalonate + H+ <=> 2-Arylpropionate + CO2  (cytosol)
   Genes: WP_001283499.1 or WGU_RS09700

2. alcophosphamide:NAD+ oxidoreductase
   Aldophosphamide + H+ + NADH <=> Alcophosphamide + NAD+  (cytosol)
   Genes: WGU_RS00395 or WGU_RS20295 or WGU_RS15480 or WP_000855625.1 or WGU_RS14455 or WP_000737352.1 or WP_001593906.1 or WGU_RS03865 or WGU_RS02435

3. 2-carboxybenzaldehyde dehydrogenase
   H2O + NAD+ + o-Formylbenzoic acid <=> 2 H+ + NADH + Phthalate  (cytosol)
   Genes: WP_000799956.1 or WP_001289165.1 or WGU_RS04710

4. Cyclohexylamine:oxygen oxidoreductase (deaminating)
   Cyclohexylamine + H2O + O2 => Cyclohexanone + Hydrogen peroxide + Ammonium  (cytosol)
   Genes: WP_001094498.1 or WGU_RS08730

5. (1-Hydroxycyclohexan-1-yl)acetyl-CoA cyclohexanone-lyase
   (1-Hydroxycyclohexan-1-yl)acetyl-CoA <=> Acetyl-CoA + Cyclohexanone + H+  (cytosol)
   Genes: WGU_RS20165 or WP_001013499.1

6. cis-3-Chloro-2-propene-1-ol:NAD+ oxidoreductase
   cis-3-Chloro-2-propene-1-ol + NAD+ <=> cis-3-Chloroallyl aldehyde + H+ + NADH  (cytosol)
   Genes: WGU_RS00395 or WGU_RS20295 or WP_000855625.1 or WGU_RS15480 or WGU_RS14455 or WP_000737352.1 or WP_001593906.1 or WGU_RS02435 or WGU_RS03865

7. Cephalosporin-C acetylhdrolase
   Cephalosporin C + H2O <=> Acetate + Deacetylcephalosporin C + H+  (cytosol)
   Genes: WP_001307486.1

8. Malonyl-CoA:3,4-dichloroaniline N-malonyltransferase
   3,4-Dichloroaniline + Malonyl-CoA <=> N-(3,4-Dichlorophenyl)-malonamate + CoA  (cytosol)
   Genes: WGU_RS14530 or WP_000187899.1

9. Dichloromethane chloride-lyase (chloride-hydrolysing)
   Dichloromethane + H2O <=> 2 Hydrochloric Acid + formaldehyde  (cytosol)
   Genes: WP_001593830.1 or WGU_RS06455 or WGU_RS02775

10. formaldehyde:NAD+ oxidoreductase (mycothiol-formylating)
   formaldehyde + Mycothiol + NAD+ <=> H+ + NADH + S-Formylmycothiol  (cytosol)
   Genes: WP_000799956.1 or WGU_RS04710 or WP_001289165.1

11. 5,6-dihydro-5-fluorouracil amidohydrolase
   5,6-Dihydro-5-fluorouracil + H2O <=> alpha-Fluoro-beta-ureidopropionic acid + H+  (cytosol)
   Genes: WGU_RS00975

12. 5-deoxy-5-fluorocytidine aminohydrolase
   5-Deoxy-5-fluorocytidine + H2O + H+ <=> 5-Deoxy-5-fluorouridine + Ammonium  (cytosol)
   Genes: WGU_RS19330

13. N-Formimino-L-aspartate iminohydrolase
   H2O + N-Formimino-L-aspartate <=> N-Formyl-L-aspartate + Ammonium  (cytosol)
   Genes: WGU_RS19395

14. ATP:5-fluorodeoxyuridine 5-phosphotransferase
   5-Fluorodeoxyuridine + ATP <=> 5-Fluorodeoxyuridine monophosphate + ADP  (cytosol)
   Genes: WP_001173673.1

15. ATP:5-fluorouridine 5-phosphotransferase
   5-Fluorouridine + ATP <=> 5-Fluorouridine monophosphate + ADP  (cytosol)
   Genes: WP_001593640.1 or WGU_RS07790

16. 5-fluorouridine monophosphate:diphosphate phospho-alpha-D-ribosyl-transferase
   5-Fluorouracil + H+ + 5-Phospho-alpha-D-ribose 1-diphosphate <=> 5-Fluorouridine monophosphate + Diphosphate  (cytosol)
   Genes: WGU_RS09965 or WP_000334220.1

17. ATP:guanidinoethyyl-methyl-phosphate phosphotransferase
   ATP + Guanidinoethyl methyl phosphate <=> ADP + H+ + N-Phosphoguanidinoethyl methyl phosphate  (cytosol)
   Genes: WGU_RS09100 or WP_000529576.1

18. 4-Hydroxybenzoylformate carboxy-lyase
   4-Hydroxybenzoylformate + H+ <=> 4-Hydroxybenzaldehyde (iJN746) + CO2  (cytosol)
   Genes: WGU_RS12945

19. Trichloroethanol:NAD+ Oxidoreductase, EC 1.1.1.1
   Chloral Hydrate + H+ + NADH => Trichloroethanol + H2O + NAD+  (cytosol)
   Genes: WP_001593906.1 or WGU_RS03865 or WGU_RS02435 or WP_000737352.1 or WGU_RS14455 or WGU_RS20295 or WGU_RS15480 or WP_000855625.1 or WGU_RS00395

20. 4-Hydroxymethylsalicylaldehyde: NAD+ Oxidoreductase
   2-Hydroxy-4-hydroxymethyl-benzaldehyde + H2O + NAD+ <=> 4-Hydroxymethylsalicylate + 2 H+ + NADH  (cytosol)
   Genes: WP_001289165.1 or WGU_RS04710 or WP_000799956.1

21. 1-Hydroxy-2-naphthaldehyde: NAD+ Oxidoreductase
   1-Hydroxy-2-naphthaldehyde + H2O + NAD+ <=> 1-Hydroxy-2-naphthoate + 2 H+ + NADH  (cytosol)
   Genes: WP_001289165.1 or WGU_RS04710 or WP_000799956.1

22. 2-hydroxy-6-oxocyclohexane-1-carbonyl-CoA hydrolase (decyclizing)
   6-Oxo-2-hydroxycyclohexane-1-carboxyl-CoA + H2O <=> 3-Hydroxypimelyl-CoA + H+  (cytosol)
   Genes: WGU_RS10675 or WGU_RS20150

23. 4-hydroxy-5-phenyltetrahydro-1,3-oxazin-2-one:NAD+ oxidoreductase
   4-Hydroxy-5-phenyltetrahydro-1,3-oxazin-2-one + NAD+ <=> 5-Phenyl-1,3-oxazinane-2,4-dione + H+ + NADH  (cytosol)
   Genes: WP_000737352.1 or WGU_RS14455 or WGU_RS03865 or WP_001593906.1 or WGU_RS02435 or WGU_RS00395 or WP_000855625.1 or WGU_RS15480 or WGU_RS20295

24. 3-Isopropylbut-3-enoyl-CoA thioesterase
   3-Isopropylbut-3-enoyl-CoA + H2O <=> 3-Isopropylbut-3-enoic acid + CoA + 2 H+  (cytosol)
   Genes: WGU_RS20150 or WGU_RS10675

25. 2-Ketocyclohexane-1-carboxyl-CoA Hydrolase
   2-Oxocyclohexane-1-carbonyl-CoA + H2O <=> 2 H+ + Pimeloyl-CoA  (cytosol)
   Genes: WGU_RS10675 or WGU_RS20150

26. ATP:5-methyldeoxycytidine-5-phosphate phosphotransferase
   ATP + Deoxy-5-methylcytidylate <=> 5-Methyldeoxycytidine diphosphate + ADP  (cytosol)
   Genes: WP_000224573.1

27. 3-Methylsalicylaldehyde: NAD+ Oxidoreductase
   H2O + 2-Hydroxy-3-methylbenzaldehyde + NAD+ <=> 3-Methylsalicylate + 2 H+ + NADH  (cytosol)
   Genes: WGU_RS04710 or WP_001289165.1 or WP_000799956.1

28. 1-Naphthaldehyde: NAD+ Oxidoreductase
   1-Naphthaldehyde + H2O + NAD+ <=> alpha-Naphthoic acid + 2 H+ + NADH  (cytosol)
   Genes: WP_001289165.1 or WGU_RS04710 or WP_000799956.1

29. 2-Naphthaldehyde: NAD+ Oxidoreductase
   2-Naphthaldehyde + H2O + NAD+ <=> beta-Naphthoic acid + 2 H+ + NADH  (cytosol)
   Genes: WP_000799956.1 or WP_001289165.1 or WGU_RS04710

30. Penicillin hydrolase
   H2O + Penicillin <=> H+ + Penicilloic acid  (cytosol)
   Genes: WGU_RS00975

31. Penicillin G Hydrolase
   H2O + Penicillin G => Benzylpenicilloic acid + H+  (cytosol)
   Genes: WGU_RS00975

32. 2-phenyl-1,3-propanediol monocarbamate:NAD+ oxidoreductase
   2-Phenyl-1,3-propanediol monocarbamate + NAD+ <=> 3-Carbamoyl-2-phenylpropionaldehyde + H+ + NADH  (cytosol)
   Genes: WGU_RS20295 or WGU_RS15480 or WP_000855625.1 or WGU_RS00395 or WP_001593906.1 or WGU_RS03865 or WGU_RS02435 or WGU_RS14455 or WP_000737352.1

33. trans-3-Chloro-2-propene-1-ol:NAD+ oxidoreductase
   NAD+ + trans-3-Chloro-2-propene-1-ol <=> H+ + NADH + trans-3-Chloroallyl aldehyde  (cytosol)
   Genes: WP_000737352.1 or WGU_RS14455 or WGU_RS03865 or WP_001593906.1 or WGU_RS02435 or WGU_RS00395 or WGU_RS20295 or WGU_RS15480 or WP_000855625.1

34. 6-thioinosine 5-monophosphate:NAD+ oxidoreductase
   6-Thioinosine 5-monophosphate + H2O + NAD+ <=> 6-Thioxanthine 5-monophosphate + H+ + NADH  (cytosol)
   Genes: WP_001299507.1

35. ATP:viomycin O-phosphotransferase
   ATP + Viomycin <=> ADP + H+ + O-Phosphoviomycin  (cytosol)
   Genes: WP_000002907.1 or WGU_RS01605

Genes: WP_001283499.1, WGU_RS09700, WGU_RS00395, WGU_RS20295, WGU_RS15480, WP_000855625.1, WGU_RS14455, WP_000737352.1, WP_001593906.1, WGU_RS03865, WGU_RS02435, WP_000799956.1, WP_001289165.1, WGU_RS04710, WP_001094498.1, WGU_RS08730, WP_001307486.1, WGU_RS14530, WP_000187899.1, WP_001593830.1, WGU_RS06455, WGU_RS02775, WGU_RS00975, WGU_RS19330, WGU_RS19395, WP_001173673.1, WP_001593640.1, WGU_RS07790, WGU_RS09965, WP_000334220.1, WGU_RS09100, WP_000529576.1, WGU_RS12945, WGU_RS20165, WP_001013499.1, WGU_RS10675, WGU_RS20150, WP_000224573.1, WP_001299507.1, WP_000002907.1, WGU_RS01605